AGORA2 Cutibacterium acnes HL072PA2: Reactions with no subsystem
Organism: Cutibacterium acnes HL072PA2
23 reactions and 54 genes.

reaction | equation | compartment | EC | gene rule | PMID
ATP synthase (four protons for one ATP) | ADP [cytosol] + 4 H+ [extracellular space] + phosphate [cytosol] → ATP [cytosol] + H2O [cytosol] + 3 H+ [cytosol] | several | 3.6.3.14 | HMPREF9573_RS02945 and HMPREF9573_RS02940 and unknown genes and HMPREF9573_RS02965 and HMPREF9573_RS02930 and (WP_002516827.1 or HMPREF9573_RS02925) and HMPREF9573_RS02935 | -
cytochrome-c oxidase (2 protons) | 2 Ferrocytochrome C + 2 H+ + 0.5 O2 → 2 Ferricytochrome c + H2O | cytosol | 1.9.3.1 | HMPREF9573_RS05470 or HMPREF9573_RS05475 or HMPREF9573_RS05525 | -
cytochrome-c oxidase (H+/e- = 2) | 2 Ferrocytochrome C [cytosol] + 6 H+ [cytosol] + 0.5 O2 [cytosol] → 2 Ferricytochrome c [cytosol] + H2O [cytosol] + 4 H+ [extracellular space] | several | 1.9.3.1 | HMPREF9573_RS05470 and unknown gene and HMPREF9573_RS05525 and HMPREF9573_RS05475 | -
cytochrome oxidase bd (ubiquinol-8: 2 protons) | 2 H+ [cytosol] + 0.5 O2 [cytosol] + Ubiquinol-8 [cytosol] → H2O [cytosol] + 2 H+ [extracellular space] + Ubiquinone-8 [cytosol] | several | 1.10.3.14 | 765075.3.430.peg or 765075.3.431.peg | -
Fe2 NAD oxidoreductase | 2 Fe2+ + H+ + NAD+ ⇌ 2 Fe3+ + NADH | cytosol | - | HMPREF9573_RS06690 | -
bio1 | 0.0079397 10-Formyltetrahydrofolate + 0.0079397 2-Demethylmenaquinone 8 + 0.0079397 5-Methyltetrahydrofolate + 0.0079397 acyl carrier protein + 0.0018061 Peptidoglycan polymer (n subunits) + 0.0079397 Adenosylcobalamin + 0.0018061 Anteisoheptadecanoyllipoteichoic acid (n=24), linked, unsubstituted + 0.0018061 Anteisoheptadecanoyllipoteichoic acid (n=24), linked, N-acetyl-D-glucosamine + 0.0018061 Anteisoheptadecanoyllipoteichoic acid (n=24), linked, D-alanine substituted + 0.0018061 Anteisoheptadecanoyllipoteichoic acid (n=24), linked, glucose substituted + 0.26756 L-alanine + 0.0079397 S-Adenosyl-L-methionine + 0.1934 L-arginine + 0.14833 L-asparagine + 0.14833 L-aspartate + 41.2914 ATP + 0.0079397 calcium(2+) + 0.0079397 Chloride + 0.0085871 cardiolipin (tetraoctadecanoyl, n-C18:0) + 0.0085871 cardiolipin (14-methyl-hexadecanoyl, anteiso-C17) + 0.0085871 cardiolipin (15-methyl-hexadecanoyl, iso-C17) + 0.0079397 CoA + 0.0079397 Co2+ + 0.026124 CTP + 0.0079397 Cu2+ + 0.056954 L-cysteine + 0.010721 dATP + 0.016149 dCTP + 0.016149 dGTP + DNA replication + 0.010721 dTTP + 0.0079397 FAD + 0.0079397 Fe2+ + 0.0079397 Fe3+ + 0.261 L-glutamine + 0.261 L-glutamate + 0.40933 Glycine + 0.0018061 glycerol teichoic acid (n=45), linked, unsubstituted + 0.0018061 glycerol teichoic acid (n=45), linked, D-ala substituted + 0.0018061 glycerol teichoic acid (n=45), linked, glucose substituted + 0.0079397 Reduced glutathione + 0.042403 GTP + 41.257 H+ + 0.081948 L-histidine + 0.0018061 Isoheptadecanoyllipoteichoic acid (n=24), linked, unsubstituted + 0.0018061 Isoheptadecanoyllipoteichoic acid (n=24), linked, N-acetyl-D-glucosamine + 0.0018061 Isoheptadecanoyllipoteichoic acid (n=24), linked, D-alanine substituted + 0.0018061 Isoheptadecanoyllipoteichoic acid (n=24), linked, glucose substituted + 0.27043 L-isoleucine + 0.0079397 potassium + 0.34746 L-leucine + 0.3237 L-lysine + 0.1135 L-methionine + 0.0079397 magnesium + 0.0079397 Mn2+ + 0.0079397 Menaquinone 8 + 0.0079397 NAD+ + 0.0079397 NADP+ + 0.0085871 phosphatidylethanolamine (dioctadecanoyl, n-C18:0) + 0.0085871 Phosphatidylethanolamine (14-methyl-hexadecanoyl, anteiso-C17) + 0.0085871 Phosphatidylethanolamine (15-methyl-hexadecanoyl, iso-C17) + 0.0085871 Phosphatidylglycerol (dioctadecanoyl, n-C18:0) + 0.0085871 Phosphatidylglycerol (14-methyl-hexadecanoyl, anteiso-C17) + 0.0085871 Phosphatidylglycerol (15-methyl-hexadecanoyl, iso-C17) + 0.17619 L-phenylalanine + 0.0079397 Protoheme + 0.16103 L-proline + Protein biosynthesis + 0.0079397 Putrescine + 0.0079397 Pyridoxal 5-phosphate + 0.0079397 Ubiquinone-8 + 0.0079397 Riboflavin + RNA transcription + 0.21675 L-serine + 0.0079397 Siroheme + 0.0079397 sulfate + 0.0079397 Spermidine + 0.0018061 Stearoyllipoteichoic acid (n=24), linked, unsubstituted + 0.0018061 Stearoyllipoteichoic acid (n=24), linked, N-acetyl-D-glucosamine + 0.0018061 Stearoyllipoteichoic acid (n=24), linked, D-alanine substituted + 0.0018061 Stearoyllipoteichoic acid (n=24), linked, glucose substituted + 0.0018061 minor teichoic acid (acetylgalactosamine glucose phosphate, n=30) + 0.0079397 5,6,7,8-Tetrahydrofolate + 0.0079397 Thiamine diphosphate + 0.18684 L-threonine + 0.054496 L-tryptophan + 0.11104 L-tyrosine + 0.0018061 Undecaprenyl diphosphate + 0.001806 UDP-D-glucuronate + 0.028225 UTP + 0.30772 L-valine + 0.0079397 Zinc → 0.0072242 Peptidoglycan polymer (n-1 subunits) + 41.257 ADP + 0.0079397 apoprotein + Produced biomass + 0.0079397 Cobinamide + 0.0079397 5,6-Dimethylbenzimidazole + 45.354 H2O + 41.2491 phosphate + 0.18489 Diphosphate | cytosol | - | - | -
flavin reductase (NAD) | H+ + NADH + Riboflavin → NAD+ + Reduced riboflavin | cytosol | 1.5.1.36, 1.5.1.41 | HMPREF9573_RS06005 | -
hydrogenase (ubiquinone-8: 2 protons) | Hydrogen [cytosol] + 2 H+ [cytosol] + Ubiquinone-8 [cytosol] → 2 H+ [extracellular space] + Ubiquinol-8 [cytosol] | several | 1.12.99.6 | unknown gene and HMPREF9573_RS09400 and unknown genes | -
NADH dehydrogenase (ubiquinone-8 ) | H+ + NADH + Ubiquinone-8 → NAD+ + Ubiquinol-8 | cytosol | 1.6.5.3 | WP_002516075.1 or WP_002516088.1 or WP_002515932.1 or WP_002517111.1 or HMPREF9573_RS09290 or WP_002516021.1 | -
NADH dehydrogenase (ubiquinone-8 & 3.5 protons) | 4.5 H+ [cytosol] + NADH [cytosol] + Ubiquinone-8 [cytosol] → 3.5 H+ [extracellular space] + NAD+ [cytosol] + Ubiquinol-8 [cytosol] | several | 1.6.5.3 | HMPREF9573_RS05665 and HMPREF9573_RS05645 and HMPREF9573_RS05640 and HMPREF9573_RS05650 and HMPREF9573_RS05700 and HMPREF9573_RS05635 and HMPREF9573_RS05670 and (HMPREF9573_RS08125 or HMPREF9573_RS05660) and (HMPREF9573_RS05695 or HMPREF9573_RS08135) and HMPREF9573_RS05675 and (HMPREF9573_RS09875 or HMPREF9573_RS05685) and HMPREF9573_RS05680 and (HMPREF9573_RS08130 or HMPREF9573_RS05690) and HMPREF9573_RS05655 | -
Nitrate reductase (Ubiquinol-8) | 2 H+ [cytosol] + Nitrate [cytosol] + Ubiquinol-8 [cytosol] → H2O [cytosol] + 2 H+ [extracellular space] + Nitrite [cytosol] + Ubiquinone-8 [cytosol] | several | 1.7.99.4 | 765075.3.84_1.peg or 765075.3.85_2.peg or 765075.3.86_4.peg or 765075.3.87_3.peg | -
sn-glycerol 3-phosphate:quinone oxidoreductase | Glycerol 3-phosphate + Chinone ⇌ Dihydroxyacetone phosphate + Hydroquinone | cytosol | - | WP_002516474.1 | -
Cytochrome oxidase, proton pump (Menaquinol) | 4 H+ [cytosol] + Menaquinol 8 [cytosol] + 0.5 O2 [cytosol] → H2O [cytosol] + 4 H+ [extracellular space] + Menaquinone 8 [cytosol] | several | 1.10.3.12 | 765075.3.1268_7.peg or 765075.3.1279_8.peg or 765075.3.1280_6.peg or 765075.3.1281_5.peg | -
NADH dehydrogenase (menaquinone-8 & 0 protons) | H+ + Menaquinone 8 + NADH → Menaquinol 8 + NAD+ | cytosol | 1.6.5.3 | WP_002516088.1 or WP_002515932.1 or WP_002516075.1 or WP_002516021.1 or WP_002517111.1 or HMPREF9573_RS09290 | -
cytochrome oxidase bd (menaquinol-8: 2 protons) | 2 H+ [cytosol] + Menaquinol 8 [cytosol] + 0.5 O2 [cytosol] → H2O [cytosol] + 2 H+ [extracellular space] + Menaquinone 8 [cytosol] | several | 1.10.3.12 | 765075.3.430.peg or 765075.3.431.peg | -
Dimethyl sulfoxide reductase (Menaquinol 8) | Dimethyl sulfoxide + Menaquinol 8 → Dimethyl sulfide + H2O + Menaquinone 8 | cytosol | 1.8.5.3 | HMPREF9573_RS10990 and HMPREF9573_RS10995 and HMPREF9573_RS10985 | -
Dimethyl sulfoxide reductase (Menaquinol) | Dimethyl sulfoxide [extracellular space] + Menaquinol 8 [cytosol] → Dimethyl sulfide [extracellular space] + H2O [extracellular space] + Menaquinone 8 [cytosol] | several | - | 765075.3.77_14.peg or 765075.3.78_17.peg or 765075.3.79_19.peg | -
Nitrate reductase (Menaquinol-8) | 2 H+ [cytosol] + Menaquinol 8 [cytosol] + Nitrate [cytosol] → H2O [cytosol] + 2 H+ [extracellular space] + Menaquinone 8 [cytosol] + Nitrite [cytosol] | several | 1.7.99.4 | 765075.3.84_1.peg or 765075.3.85_2.peg or 765075.3.86_4.peg or 765075.3.87_3.peg | -
Trimethylamine N-oxide reductase (menaquinol 8) | H+ + Menaquinol 8 + Trimethylamine N-oxide → H2O + Menaquinone 8 + trimethylamine | cytosol | 1.6.6.9 | HMPREF9573_RS10985 and HMPREF9573_RS10995 and HMPREF9573_RS10990 | -
Dimethyl sulfoxide reductase (Demethylmenaquinol 8) | 2-Demethylmenaquinol 8 + Dimethyl sulfoxide → 2-Demethylmenaquinone 8 + Dimethyl sulfide + H2O | cytosol | 1.8.5.3 | HMPREF9573_RS10985 and HMPREF9573_RS10990 and HMPREF9573_RS10995 | -
NADH dehydrogenase (demethylmenaquinone-8 & 0 protons) | 2-Demethylmenaquinone 8 + H+ + NADH → 2-Demethylmenaquinol 8 + NAD+ | cytosol | 1.6.5.3 | WP_002517111.1 or HMPREF9573_RS09290 or WP_002516021.1 or WP_002516075.1 or WP_002516088.1 or WP_002515932.1 | -
Dimethyl sulfoxide reductase (2-demethylmenaquinone) | 2-Demethylmenaquinol 8 [cytosol] + Dimethyl sulfoxide [extracellular space] → 2-Demethylmenaquinone 8 [cytosol] + Dimethyl sulfide [extracellular space] + H2O [extracellular space] | several | - | 765075.3.77_14.peg or 765075.3.78_17.peg or 765075.3.79_19.peg | -
Trimethylamine N-oxide reductase (demethylmenaquinol 8) | 2-Demethylmenaquinol 8 + H+ + Trimethylamine N-oxide → 2-Demethylmenaquinone 8 + H2O + trimethylamine | cytosol | 1.6.6.9 | HMPREF9573_RS10985 and HMPREF9573_RS10995 and HMPREF9573_RS10990 | -